Cardiolipin Biosynthesis CL(8:0/11:0/i-12:0/23:0) (SMP0228600)

Organism: Homo sapiens
Category: Metabolite Pathway / Metabolic

Summary
Cardiolipin (CL) is an important component of the inner mitochondrial membrane where it constitutes about 20% of the total lipid composition. It is essential for the optimal function of numerous enzymes that are involved in mitochondrial energy metabolism (Wikipedia). Cardiolipin biosynthesis occurs mainly in the mitochondria, but there also exists an alternative synthesis route for CDP-diacylglycerol that takes place in the endoplasmic reticulum. This second route may supplement this pathway. All membrane-localized enzymes are coloured dark green in the image. First, dihydroxyacetone phosphate (or glycerone phosphate) from glycolysis is used by the cytosolic enzyme glycerol-3-phosphate dehydrogenase [NAD(+)] to synthesize sn-glycerol 3-phosphate. Second, the mitochondrial outer membrane enzyme glycerol-3-phosphate acyltransferase esterifies an acyl-group to the sn-1 position of sn-glycerol 3-phosphate to form 1-acyl-sn-glycerol 3-phosphate (lysophosphatidic acid or LPA). Third, the enzyme 1-acyl-sn-glycerol-3-phosphate acyltransferase converts LPA into phosphatidic acid (PA or 1,2-diacyl-sn-glycerol 3-phosphate) by esterifying an acyl-group to the sn-2 position of the glycerol backbone. PA is then transferred to the inner mitochondrial membrane to continue cardiolipin synthesis. Fourth, magnesium-dependent phosphatidate cytidylyltransferase catalyzes the conversion of PA into CDP-diacylglycerol. Fifth, CDP-diacylglycerol--glycerol-3-phosphate 3-phosphatidyltransferase synthesizes phosphatidylglycerophosphate (PGP). Sixth, phosphatidylglycerophosphatase and protein-tyrosine phosphatase dephosphorylates PGP to form phosphatidylglycerol (PG). Last, cardiolipin synthase catalyzes the synthesis of cardiolipin by transferring a phosphatidyl group from a second CDP-diacylglycerol to PG. It requires a divalent metal cation cofactor.

Proteins
Glycerol-3-phosphate dehydrogenase [NAD(+)], cytoplasmic (GPD1, P21695); 1-Acyl-sn-glycerol-3-phosphate acyltransferase epsilon (AGPAT5, Q9NUQ2); Phosphatidate cytidylyltransferase 2 (CDS2, O95674); CDP-diacylglycerol--glycerol-3-phosphate 3-phosphatidyltransferase, mitochondrial (PGS1, Q32NB8); Phosphatidylglycerophosphatase and protein-tyrosine phosphatase 1 (PTPMT1, Q8WUK0); Cardiolipin synthase (CRLS1, Q9UJA2); Glycerol-3-phosphate acyltransferase

Genes in the diagram
GPAM

Metabolites
Coenzyme A; Cytidine monophosphate; Cytidine triphosphate; Dihydroxyacetone phosphate; Glycerol 3-phosphate; Hydrogen Ion; LysoPA(8:0/0:0); NAD; NADH; Octanoyl-CoA; PG(16:0/16:0); Phosphate; Pyrophosphate; Undecanoyl-CoA; Water

Reactions among these elements
1. Dihydroxyacetone phosphate + NADH => Glycerol 3-phosphate + NAD; catalysed by Glycerol-3-phosphate dehydrogenase [NAD(+)], cytoplasmic (GPD1)
2. Octanoyl-CoA + Glycerol 3-phosphate => Coenzyme A + LysoPA(8:0/0:0); catalysed by Glycerol-3-phosphate acyltransferase (GPAM)

References
PMID 16678169, PMID 21173190, PMID 22409430, PMID 18238778, PMID 16460752, PMID 24549054, PMID 7772607, PMID 14702039, PMID 17974005